Taurine and hypotaurine metabolism in Taylorella equigenitalis ATCC 35865
Subsystem of Path2Models BMID000000142776, a genome-scale metabolic model of Taylorella equigenitalis ATCC 35865. It holds 1 reaction and 1 gene.
The model assigns no subsystems; reactions are grouped by the KEGG pathway of their KEGG reaction, so a group may be only a fragment of its pathway. Arrows are two-way because the pipeline did not curate directions.

- H2O + NAD(+) + L-glutamate <-> H(+) + NADH(2-) + NH4(+) + 2-oxoglutarate in the intracellular. L-glutamate:NAD+ oxidoreductase (deaminating) (EC 1.4.1.2, 1.4.1.3, 1.4.1.4), encoded by KUI_1183.